One subsystem of blankName (saracardoso/Metabolic_Models), a genome-scale metabolic model of Homo sapiens: 37 reactions and 46 genes.

1. MAR04239, EC 1.2.4.2
   2-oxoadipate + CoA + NAD+ -> CO2 + glutaryl-CoA + NADH  (mitochondria)
   Genes: DLD and OGDH and DLST
   Evidence: PMID 10676873

2. Acyl Coenzyme A Dehydrogenase for Glutaryl Coenzyme A, Forming Trans-Delta-2-Glutaryl Coenzyme A
   FAD + glutaryl-CoA -> FADH2 + Trans-Delta-2-Glutaryl Coenzyme A  (mitochondria)
   Evidence: PMID 16573641, 18348873, 16111821

3. Acyl Coenzyme A Dehydrogenase for Glutaryl Coenzyme A, Forming 3-Hydroxy-Glutaryl Coenzyme A
   H2O + Trans-Delta-2-Glutaryl Coenzyme A -> 3-Hydroxy-Glutaryl Coenzyme A  (mitochondria)
   Evidence: PMID 16573641, 18348873, 16111821

4. Formation of 3-Hydroxy-Glutarate
   H2O + 3-Hydroxy-Glutaryl Coenzyme A -> CoA + H+ + 3-Hydroxy-Glutarate  (mitochondria)
   Evidence: PMID 16573641, 18348873, 16111821

5. Formation of Glutaconyl Coenzyme A
   FAD + glutaryl-CoA -> FADH2 + Glutaconyl Coenzyme A  (mitochondria)
   Evidence: PMID 16573641, 18348873, 16111821, 15922108 Closed in the default model.

6. Formation of Glutaconic Acid
   H2O + Glutaconyl Coenzyme A -> CoA + H+ + Glutaconate  (mitochondria)
   Evidence: PMID 16573641, 18348873, 16111821, 15922108 Closed in the default model.

7. MAR04596, EC 2.6.1.39
   2-oxoadipate + glutamate -> AKG + L-2-aminoadipate  (cytosol)
   Genes: AADAT
   Evidence: PMID 8087205 Closed in the default model.

8. MAR06979, EC 1.14.11.8
   AKG + N6,N6,N6-trimethyl-L-lysine + O2 -> 3-hydroxy-N6,N6,N6-trimethyl-L-lysine + CO2 + succinate  (cytosol)
   Genes: TMLHE

9. MAR06980, EC 2.1.2.1
   3-hydroxy-N6,N6,N6-trimethyl-L-lysine + H+ -> 4-trimethylammoniobutanal + glycine  (cytosol)
   Genes: SHMT2

10. MAR06981, EC 1.2.1.47
   4-trimethylammoniobutanal + H2O + NAD+ -> gamma-butyrobetaine + 2 H+ + NADH  (cytosol)
   Genes: ALDH9A1

11. MAR06982, EC 1.4.11.1
   AKG + gamma-butyrobetaine + O2 -> CO2 + L-carnitine + succinate  (cytosol)
   Genes: BBOX1 Closed in the default model.

12. MAR04599, EC 1.2.4.2
   2-oxoadipate + H+ + lipoamide -> CO2 + S-glutaryldihydrolipoamide  (mitochondria)
   Genes: OGDH or DHTKD1 or OGDHL
   Evidence: PMID 10676873 Closed in the default model.

13. MAR06415, EC 2.3.1.61
   CoA + S-glutaryldihydrolipoamide -> dihydrolipoamide + glutaryl-CoA  (mitochondria)
   Genes: DLST
   Evidence: PMID 9620315 Closed in the default model.

14. MAR04740, EC 1.14.17.1
   1-piperideine-6-carboxylate + H+ + H2O -> 2-aminoadipate 6-semialdehyde  (cytosol)
   Evidence: PMID 3443096, 3443096, 7759508, 7759508, 9763470, 3443096, 7759508, 3443096, 9763470, 7759508, 3443096, 9763470, 7759508, 9763470, 3443096, 9763470, 7759508, 3443096, 3443096, 9763470, 7759508, 9763470, 7759508, 3443096, 9763470, 7759508, 3443096, 9763470, 7759508, 9763470 Closed in the default model.

15. MAR04737, EC 1.2.1.31
   2-aminoadipate 6-semialdehyde + H2O + NAD+ -> 2 H+ + L-2-aminoadipate + NADH  (cytosol)
   Genes: ALDH7A1
   Evidence: PMID 2160277

16. MAR08017
   H2O + lysine + O2 -> 6-amino-2-oxohexanoate + H+ + H2O2 + NH3  (peroxisome)

17. MAR08018
   6-amino-2-oxohexanoate -> delta1-piperideine-2-carboxylate + H2O  (peroxisome)

18. MAR08019
   delta1-piperideine-2-carboxylate + H+ + NADH -> L-pipecolate + NAD+  (peroxisome)

19. MAR08021, EC 1.5.3.1, 1.5.3.7
   L-pipecolate + O2 -> 1-piperideine-6-carboxylate + H+ + H2O2  (peroxisome)
   Genes: PIPOX Closed in the default model.

20. MAR08025, EC 2.1.1.43
   [protein]-L-lysine + SAM -> H+ + histone-N6-methyl-L-lysine + SAH  (nucleus)
   Genes: (KMT2C and KMT2B) or (KMT2C and KMT2D) or KMT2E or SETD1A or SUV39H1 or DOT1L or EZH2 or EZH1 or NSD2 or KMT5B or ASH1L or KMT2A or KMT5C or SETDB2 or SETD1B or SETDB1 or SETD7 or NSD3 or SUV39H2 or NSD1 or SETMAR or EHMT1 or SETD2 or KMT5A or EHMT2

21. MAR08026, EC 2.1.1.43
   histone-N6-methyl-L-lysine + SAM -> [protein]-N6,N6-dimethyl-L-lysine + H+ + SAH  (nucleus)
   Genes: (KMT2C and KMT2B) or (KMT2C and KMT2D) or KMT2E or SETD1A or SUV39H1 or DOT1L or EZH2 or EZH1 or NSD2 or KMT5B or ASH1L or KMT2A or KMT5C or SETDB2 or SETD1B or SETDB1 or SETD7 or NSD3 or SUV39H2 or NSD1 or SETMAR or EHMT1 or SETD2 or KMT5A or EHMT2

22. MAR08027, EC 2.1.1.43
   [protein]-N6,N6-dimethyl-L-lysine + SAM -> [protein]-N6,N6,N6-trimethyl-L-lysine + H+ + SAH  (nucleus)
   Genes: (KMT2C and KMT2B) or (KMT2C and KMT2D) or KMT2E or SETD1A or SUV39H1 or DOT1L or EZH2 or EZH1 or NSD2 or KMT5B or ASH1L or KMT2A or KMT5C or SETDB2 or SETD1B or SETDB1 or SETD7 or NSD3 or SUV39H2 or NSD1 or SETMAR or EHMT1 or SETD2 or KMT5A or EHMT2

23. MAR08029, EC 3.4.21.89, 3.4.-.-
   [protein]-N6,N6,N6-trimethyl-L-lysine + H2O -> H+ + N6,N6,N6-trimethyl-L-lysine + [protein]  (endoplasmic reticulum)
   Genes: SPCS1 and SPCS2 and SPCS3 and SEC11A and SEC11C

24. Hydroxylation of 2-Oxoadipate, EC 1.1.1.172
   2-oxoadipate + H+ + NADH -> NAD+ + 2-Hydroxyadipic Acid  (cytosol)
   Evidence: PMID 21962087 Closed in the default model.

25. Hydrolysis of Acetyl-Lysine, EC 3.5.1.17
   H2O + Acetyl-L-Lysine -> acetate + lysine  (cytosol)
   Evidence: PMID 21962087 Closed in the default model.

26. MAR06974
   [protein] + lysine -> [protein]-L-lysine + H2O  (cytosol)

27. MAR06975, EC 2.1.1.43
   [protein]-L-lysine + SAM -> [protein]-N6-methyl-L-lysine + H+ + SAH  (cytosol)
   Genes: (KMT2C and KMT2B) or (KMT2C and KMT2D) or KMT2E or SETD1A or SUV39H1 or DOT1L or NSD2 or KMT5B or ASH1L or KMT2A or KMT5C or SETDB2 or SETD1B or SETDB1 or SETD7 or NSD3 or SUV39H2 or NSD1 or SETMAR or EHMT1 or SETD2 or KMT5A or SMYD3 or EHMT2

28. MAR06976, EC 2.1.1.43
   [protein]-N6-methyl-L-lysine + SAM -> [protein]-N6,N6-dimethyl-L-lysine + H+ + SAH  (cytosol)
   Genes: (KMT2C and KMT2B) or (KMT2C and KMT2D) or KMT2E or SETD1A or SUV39H1 or DOT1L or NSD2 or KMT5B or ASH1L or KMT2A or KMT5C or SETDB2 or SETD1B or SETDB1 or SETD7 or NSD3 or SUV39H2 or NSD1 or SETMAR or EHMT1 or SETD2 or KMT5A or SMYD3 or EHMT2

29. MAR06977, EC 2.1.1.43
   [protein]-N6,N6-dimethyl-L-lysine + SAM -> [protein]-N6,N6,N6-trimethyl-L-lysine + H+ + SAH  (cytosol)
   Genes: (KMT2C and KMT2B) or (KMT2C and KMT2D) or KMT2E or SETD1A or SUV39H1 or DOT1L or NSD2 or KMT5B or ASH1L or KMT2A or KMT5C or SETDB2 or SETD1B or SETDB1 or SETD7 or NSD3 or SUV39H2 or NSD1 or SETMAR or EHMT1 or SETD2 or KMT5A or SMYD3 or EHMT2

30. MAR06978, EC 3.4.21.89, 3.4.-.-
   [protein]-N6,N6,N6-trimethyl-L-lysine + H2O -> [protein] + H+ + N6,N6,N6-trimethyl-L-lysine  (cytosol)
   Genes: SPCS1 and SPCS2 and SPCS3 and SEC11A and SEC11C

31. Formation of Homocitrulline, EC 2.1.3.8
   carbamoyl-phosphate + lysine <-> H+ + Pi + Homocitrulline  (cytosol)
   Evidence: PMID 21962087

32. Acetylation of Lysine
   acetyl-CoA + lysine -> CoA + H+ + Acetyl-L-Lysine  (mitochondria)
   Evidence: PMID 21962087 Closed in the default model.

33. MAR04288, EC 1.5.1.8
   AKG + H+ + lysine + NADPH -> H2O + NADP+ + saccharopine  (mitochondria)
   Genes: AASS Closed in the default model.

34. MAR04667, EC 1.5.1.9
   H2O + NAD+ + saccharopine -> 2-aminoadipate 6-semialdehyde + glutamate + H+ + NADH  (mitochondria)
   Genes: AASS or SCCPDH
   Evidence: PMID 235294, 4774398 Closed in the default model.

35. MAR04739, EC 1.2.1.31
   2-aminoadipate 6-semialdehyde + H2O + NAD+ -> 2 H+ + L-2-aminoadipate + NADH  (mitochondria)
   Genes: ALDH7A1 Closed in the default model.

36. MAR04597, EC 2.6.1.39
   2-oxoadipate + glutamate <-> AKG + L-2-aminoadipate  (mitochondria)
   Genes: AADAT
   Evidence: PMID 8087205

37. MAR04668, EC 1.5.1.10
   H2O + NADP+ + saccharopine -> 2-aminoadipate 6-semialdehyde + glutamate + H+ + NADPH  (mitochondria)
   Genes: AASS
   Evidence: PMID 2117549 Closed in the default model.

Subsystem: Lysine metabolism